One subsystem of Streptococcus_danieliae_DSM22233.comb (thh32/MiMiC2), a genome-scale metabolic model of Streptococcus danieliae: 3 reactions and 1 gene.
The model file names no subsystems; reactions are grouped by the subsystem or pathway that their identifiers have in BiGG, VMH, KEGG or MetaCyc, so a group may be only a fragment of its pathway.

reaction | equation | compartment | EC | gene rule | PMID
ATP:D-glucose 6-phosphotransferase | ATP + D-Glucose -> H+ + ADP + D-glucose-6-phosphate | cytosol | 2.7.1.1, 2.7.1.2 | NODE_93_length_2207_cov_1.277465_1062_139 | -
ATP:beta-D-glucose 6-phosphotransferase | ATP + beta-D-Glucose -> H+ + ADP + beta-D-Glucose 6-phosphate | cytosol | 2.7.1.1, 2.7.1.2 | NODE_93_length_2207_cov_1.277465_1062_139 | -
ATP:alpha-D-glucose 6-phosphotransferase | ATP + ALPHA-D-GLUCOSE -> H+ + ADP + 6-O-phosphonato-alpha-D-glucopyranose | cytosol | 2.7.1.1, 2.7.1.2 | NODE_93_length_2207_cov_1.277465_1062_139 | -

Subsystem: UDP-N-acetyl-D-glucosamine biosynthesis II